938288.17 (emmamglass/ProbioticsAndWomensHealth): Nicotinate and nicotinamide metabolism
Organism: Fenollaria massiliensis
13 reactions and 14 genes.
The model file names no subsystems; reactions are grouped by the subsystem or pathway that their identifiers have in BiGG, VMH, KEGG or MetaCyc, so a group may be only a fragment of its pathway.
Gene identifiers with a prefix, such as pbq:C3V37_07135, appear to be sequence matches in KEGG and can belong to other species.

1. Rxnbwi-19.X (rxn38696_c), EC 2.7.1.23
   ATP + NAD <-> NADP + ADP + H+  (cytosol)
   Genes: pbq:C3V37_07135 or hma:rrnAC0821

2. NAD diphosphatase (rxn38181_c), EC 3.6.1.22, 3.6.1.9
   H2O + NAD -> AMP + 2 H+ + Nicotinamide ribonucleotide  (cytosol)
   Genes: bsa:Bacsa_0850

3. Nicotinamide ribonucleotide phosphohydrolase (rxn30860_c), EC 3.1.3.5
   Nicotinamide ribonucleotide + H2O <-> N-Ribosylnicotinamide + Phosphate  (cytosol)
   Genes: gpa:GPA_27650 or bpf:BpOF4_05935

4. ATP:N-ribosylnicotinamide 5'-phosphotransferase (rxn01671_c), EC 2.7.1.22
   ATP + N-Ribosylnicotinamide <-> ADP + H+ + Nicotinamide ribonucleotide  (cytosol)
   Genes: smf:Smon_0517

5. Atp:Nicotinamide-Nucleotide Adenylyltransferase, Nucleus (rxn35311_c), EC 2.7.7.1, 2.7.7.18
   ATP + Nicotinamide ribonucleotide <-> NAD + PPi  (cytosol)
   Genes: pbq:C3V37_01780 or smf:Smon_0517 or clt:CM240_1495 or mul:MUL_3692

6. Nicotinamide-D-ribonucleotide amidohydrolase (rxn01669_c), EC 3.5.1.42
   H2O + Nicotinamide ribonucleotide <-> NH3 + Nicotinate ribonucleotide  (cytosol)
   Genes: pbq:C3V37_00220

7. Nicotinate D-ribonucleotide phosphohydrolase (rxn02400_c), EC 3.1.3.5
   Nicotinate ribonucleotide + H2O -> Nicotinate D-ribonucleoside + Phosphate  (cytosol)
   Genes: gpa:GPA_27650 or bpf:BpOF4_05935

8. Atp:Nicotinamide-Nucleotide Adenylyltransferase, Nucleus (rxn35310_c), EC 2.7.7.1, 2.7.7.18
   ATP + Nicotinate ribonucleotide -> PPi + Deamido-NAD  (cytosol)
   Genes: pbq:C3V37_01780 or smf:Smon_0517 or clt:CM240_1495 or mul:MUL_3692

9. Nad(+) Synthetase (rxn32216_c), EC 6.3.1.5, 6.3.5.1
   NH3 + Deamido-NAD + ATP -> NAD + AMP + PPi + 2 H+  (cytosol)
   Genes: pbq:C3V37_00060

10. Deamino-NAD+ nucleotidohydrolase (rxn02154_c), EC 3.6.1.22, 3.6.1.9
   H2O + Deamido-NAD <-> AMP + 2 H+ + Nicotinate ribonucleotide  (cytosol)
   Genes: bsa:Bacsa_0850

11. Nicotinate Phosphoribosyltransferase (rxn31946_c), EC 2.4.2.11
   PPi + Nicotinate ribonucleotide <-> Niacin + PRPP  (cytosol)
   Genes: aaxa:NCTC10138_01451 or pbq:C3V37_05995

12. Nicotinamidase (rxn38280_c), EC 3.5.1.19, 3.5.1.4
   Nicotinamide + H2O <-> NH3 + Niacin  (cytosol)
   Genes: fia:NA23_04480

13. Nicotinamide D-Ribonucleotide Phosphoribohydrolase (rxn15164_c), EC 3.2.2.14
   H2O + Nicotinamide ribonucleotide <-> H+ + Nicotinamide + alpha-D-Ribose 5-phosphate  (cytosol)